Carbon metabolism - Butyricimonas faecihominis
KEGG pathway bfh01200
Organism: Butyricimonas faecihominis (Prokaryotes > Bacteria > Bacteroidota > Butyricimonas)
The steps and any description are KEGG's general ones. This genome's genes are matched to them by orthology.
Class: Pathway map

Pentose phosphate pathway (Pentose phosphate cycle) (module M00004, complete in this genome):
1. beta-D-Glucose 6-phosphate => D-Glucono-1,5-lactone 6-phosphate. beta-D-Glucose 6-phosphate + NADP+ <=> D-Glucono-1,5-lactone 6-phosphate + NADPH + H+ (R02736, EC 1.1.1.363, 1.1.1.49). Catalysed by glucose-6-phosphate 1-dehydrogenase: zwf (F1611_12205). Alternatively: beta-D-Glucose 6-phosphate + NAD+ <=> D-Glucono-1,5-lactone 6-phosphate + NADH + H+ (R10907, EC 1.1.1.363). Catalysed by glucose-6-phosphate 1-dehydrogenase: zwf.
2. D-Glucono-1,5-lactone 6-phosphate => 6-Phospho-D-gluconate. D-Glucono-1,5-lactone 6-phosphate + H2O <=> 6-Phospho-D-gluconate (R02035, EC 3.1.1.31). Catalysed by 6-phosphogluconolactonase: pgl (F1611_08710).
3. 6-Phospho-D-gluconate => D-Ribulose 5-phosphate. 6-Phospho-D-gluconate + NADP+ <=> D-Ribulose 5-phosphate + CO2 + NADPH + H+ (R01528, EC 1.1.1.44). Catalysed by 6-phosphogluconate dehydrogenase: gnd (F1611_12210). Alternatively: 6-Phospho-D-gluconate + NAD+ <=> D-Ribulose 5-phosphate + CO2 + NADH + H+ (R10221, EC 1.1.1.343). Catalysed by 6-phosphogluconate dehydrogenase: gnd.
4. D-Ribulose 5-phosphate <=> D-Xylulose 5-phosphate (R01529, EC 5.1.3.1). Catalysed by ribulose-phosphate 3-epimerase: F1611_06900.
5. From the product of step 3: D-Ribulose 5-phosphate <=> D-Ribose 5-phosphate. D-Ribose 5-phosphate <=> D-Ribulose 5-phosphate (R01056, EC 5.3.1.6). Catalysed by ribose 5-phosphate isomerase B: rpiB (F1611_18520).
6. D-Ribose 5-phosphate + D-Xylulose 5-phosphate <=> Sedoheptulose 7-phosphate + D-Glyceraldehyde 3-phosphate. Sedoheptulose 7-phosphate + D-Glyceraldehyde 3-phosphate <=> D-Ribose 5-phosphate + D-Xylulose 5-phosphate (R01641, EC 2.2.1.1). Catalysed by transketolase: F1611_06990.
7. Sedoheptulose 7-phosphate + D-Glyceraldehyde 3-phosphate <=> D-Erythrose 4-phosphate + D-Fructose 6-phosphate (R08575, EC 2.2.1.2). Catalysed by transaldolase: fsa (F1611_11515).
8. D-Erythrose 4-phosphate + D-Xylulose 5-phosphate <=> D-Fructose 6-phosphate + D-Glyceraldehyde 3-phosphate. D-Fructose 6-phosphate + D-Glyceraldehyde 3-phosphate <=> D-Erythrose 4-phosphate + D-Xylulose 5-phosphate (R01067, EC 2.2.1.1). Catalysed by transketolase: F1611_06990.
9. D-Fructose 6-phosphate <=> alpha-D-Glucose 6-phosphate. alpha-D-Glucose 6-phosphate <=> D-Fructose 6-phosphate (R13199, EC 5.3.1.9). Catalysed by glucose-6-phosphate isomerase: F1611_08005.
10. alpha-D-Glucose 6-phosphate <=> beta-D-Glucose 6-phosphate (R02739, EC 5.3.1.9). Catalysed by glucose-6-phosphate isomerase: F1611_08005.

Glycolysis (Embden-Meyerhof pathway), glucose => pyruvate (module M00001, complete in this genome):
1. alpha-D-Glucose => alpha-D-Glucose 6-phosphate. ATP + alpha-D-Glucose <=> ADP + alpha-D-Glucose 6-phosphate (R01786, EC 2.7.1.2). Catalysed by glucokinase: F1611_01285, F1611_03970.
2. alpha-D-Glucose 6-phosphate <=> D-Fructose 6-phosphate. Reaction R13199 (F1611_08005), as in step 9 of module M00004.
3. D-Fructose 6-phosphate => D-Fructose 1,6-bisphosphate. ATP + D-Fructose 6-phosphate <=> ADP + D-Fructose 1,6-bisphosphate (R00756, EC 2.7.1.11). Catalysed by 6-phosphofructokinase 1: pfkA (F1611_10355); ATP-dependent phosphofructokinase / diphosphate-dependent phosphofructokinase: F1611_11550.
4. D-Fructose 1,6-bisphosphate <=> Glycerone phosphate + D-Glyceraldehyde 3-phosphate (R01068, EC 4.1.2.13). Catalysed by fructose-bisphosphate aldolase, class II: F1611_18920; fructose-bisphosphate aldolase, class I: F1611_02415.
5. Glycerone phosphate <=> D-Glyceraldehyde 3-phosphate. D-Glyceraldehyde 3-phosphate <=> Glycerone phosphate (R01015, EC 5.3.1.1). Catalysed by triosephosphate isomerase (TIM): F1611_08315.
6. D-Glyceraldehyde 3-phosphate <=> 3-Phospho-D-glyceroyl phosphate. D-Glyceraldehyde 3-phosphate + Orthophosphate + NAD+ <=> 3-Phospho-D-glyceroyl phosphate + NADH + H+ (R01061, EC 1.2.1.12). Catalysed by glyceraldehyde 3-phosphate dehydrogenase (phosphorylating): gap (F1611_03760).
7. 3-Phospho-D-glyceroyl phosphate <=> 3-Phospho-D-glycerate. ATP + 3-Phospho-D-glycerate <=> ADP + 3-Phospho-D-glyceroyl phosphate (R01512, EC 2.7.2.3). Catalysed by phosphoglycerate kinase: F1611_18490.
8. 3-Phospho-D-glycerate <=> 2-Phospho-D-glycerate. 2-Phospho-D-glycerate <=> 3-Phospho-D-glycerate (R01518, EC 5.4.2.11, 5.4.2.12). Catalysed by 2,3-bisphosphoglycerate-dependent phosphoglycerate mutase: gpmA (F1611_10265); 2,3-bisphosphoglycerate-independent phosphoglycerate mutase: F1611_13805.
9. 2-Phospho-D-glycerate <=> Phosphoenolpyruvate. 2-Phospho-D-glycerate <=> Phosphoenolpyruvate + H2O (R00658, EC 4.2.1.11). Catalysed by enolase 1/2/3: F1611_14265.
10. Phosphoenolpyruvate => Pyruvate. ATP + Pyruvate <=> ADP + Phosphoenolpyruvate (R00200, EC 2.7.1.40). Catalysed by pyruvate kinase: pyk (F1611_03390).

Glycine cleavage system (module M00621, complete in this genome):
1. Glycine + Lipoylprotein <=> [Protein]-S8-aminomethyldihydrolipoyllysine + CO2 (R03425, EC 1.4.4.2). Catalysed by glycine cleavage system P protein (glycine dehydrogenase): gcvP (F1611_13765).
2. [Protein]-S8-aminomethyldihydrolipoyllysine + Tetrahydrofolate <=> Dihydrolipoylprotein + 5,10-Methylenetetrahydrofolate + Ammonia (R04125, EC 2.1.2.10). Catalysed by glycine cleavage system T protein (aminomethyltransferase): gcvT (F1611_11455).
3. Dihydrolipoylprotein => Lipoylprotein. Dihydrolipoylprotein + NAD+ <=> Lipoylprotein + NADH + H+ (R03815, EC 1.8.1.4). Catalysed by dihydrolipoyl dehydrogenase: lpdA (F1611_11905).
4. From the substrate of step 2: Glycine + Tetrahydrofolate => Ammonia + 5,10-Methylenetetrahydrofolate. Glycine + Tetrahydrofolate + NAD+ <=> 5,10-Methylenetetrahydrofolate + Ammonia + CO2 + NADH + H+ (R01221, EC 1.4.1.27). Catalysed by glycine cleavage system P protein (glycine dehydrogenase): gcvP; dihydrolipoyl dehydrogenase: lpdA; glycine cleavage system T protein (aminomethyltransferase): gcvT; glycine cleavage system H protein: gcvH (F1611_04010), F1611_07590.

Serine biosynthesis, glycerate-3P => serine (module M00020, complete in this genome):
1. 3-Phospho-D-glycerate => 3-Phosphonooxypyruvate. 3-Phospho-D-glycerate + NAD+ <=> 3-Phosphonooxypyruvate + NADH + H+ (R01513, EC 1.1.1.95). Catalysed by D-3-phosphoglycerate dehydrogenase / 2-oxoglutarate reductase: F1611_11445.
2. 3-Phosphonooxypyruvate => O-Phospho-L-serine. O-Phospho-L-serine + 2-Oxoglutarate <=> 3-Phosphonooxypyruvate + L-Glutamate (R04173, EC 2.6.1.52). Catalysed by phosphoserine aminotransferase: serC (F1611_11450).
3. O-Phospho-L-serine => L-Serine. O-Phospho-L-serine + H2O <=> L-Serine + Orthophosphate (R00582, EC 3.1.3.3). Catalysed by phosphoserine phosphatase: F1611_18850.

Pyruvate oxidation, pyruvate => acetyl-CoA (module M00307, complete in this genome):
1. Pyruvate + Thiamin diphosphate => 2-(alpha-Hydroxyethyl)thiamine diphosphate. Reaction R00014. No gene is listed for this step.
2. 2-(alpha-Hydroxyethyl)thiamine diphosphate + Enzyme N6-(lipoyl)lysine => [Dihydrolipoyllysine-residue acetyltransferase] S-acetyldihydrolipoyllysine + Thiamin diphosphate. Reaction R03270. No gene is listed for this step.
3. [Dihydrolipoyllysine-residue acetyltransferase] S-acetyldihydrolipoyllysine => Acetyl-CoA + Enzyme N6-(dihydrolipoyl)lysine. Reaction R02569. No gene is listed for this step.
- Alternative to steps 1-3: Pyruvate => Acetyl-CoA. Pyruvate + CoA + NAD+ <=> Acetyl-CoA + CO2 + NADH + H+ (R00209, EC 1.2.1.104). Catalysed by dihydrolipoyl dehydrogenase: lpdA. Alternatively: 2 Reduced ferredoxin + Acetyl-CoA + CO2 + 2 H+ <=> 2 Oxidized ferredoxin + Pyruvate + CoA (R01196, EC 1.2.7.1, 1.2.7.11). Catalysed by 2-oxoglutarate/2-oxoacid ferredoxin oxidoreductase subunit alpha: F1611_00025, F1611_00670; 2-oxoglutarate/2-oxoacid ferredoxin oxidoreductase subunit beta: F1611_00030, F1611_00665; pyruvate-ferredoxin/flavodoxin oxidoreductase: nifJ (F1611_10990). Alternatively: Pyruvate + CoA + Oxidized flavodoxin <=> Acetyl-CoA + CO2 + Reduced flavodoxin (R10866, EC 1.2.8.1). Catalysed by pyruvate-ferredoxin/flavodoxin oxidoreductase: nifJ.
4. Enzyme N6-(dihydrolipoyl)lysine => Enzyme N6-(lipoyl)lysine. Enzyme N6-(dihydrolipoyl)lysine + NAD+ <=> Enzyme N6-(lipoyl)lysine + NADH + H+ (R07618, EC 1.8.1.4). Catalysed by dihydrolipoyl dehydrogenase: lpdA.

Phosphate acetyltransferase-acetate kinase pathway, acetyl-CoA => acetate (module M00579, complete in this genome):
1. Acetyl-CoA <=> Acetyl phosphate. Acetyl-CoA + Orthophosphate <=> CoA + Acetyl phosphate (R00230, EC 2.3.1.8). Catalysed by phosphate acetyltransferase: pta (F1611_07250).
2. Acetyl phosphate <=> Acetate. ATP + Acetate <=> ADP + Acetyl phosphate (R00315, EC 2.7.2.1). Catalysed by acetate kinase: F1611_07255.

CAM (Crassulacean acid metabolism), light (module M00169, complete in this genome):
1. (S)-Malate <=> Pyruvate + CO2. (S)-Malate + NADP+ <=> Pyruvate + CO2 + NADPH + H+ (R00216, EC 1.1.1.40). Catalysed by malate dehydrogenase (oxaloacetate-decarboxylating)(NADP+): F1611_18525.
2. Pyruvate => Phosphoenolpyruvate. ATP + Pyruvate + Orthophosphate <=> AMP + Phosphoenolpyruvate + Diphosphate (R00206, EC 2.7.9.1). Catalysed by pyruvate, orthophosphate dikinase: F1611_01375.

Reductive pentose phosphate cycle (Calvin cycle) (module M00165, partly present):
1. CO2 + D-Ribulose 1,5-bisphosphate => 3-Phospho-D-glycerate. Reaction R00024. No gene is listed for this step.
2. 3-Phospho-D-glycerate <=> 3-Phospho-D-glyceroyl phosphate. Reaction R01512 (F1611_18490), as in step 7 of module M00001.
3. 3-Phospho-D-glyceroyl phosphate <=> D-Glyceraldehyde 3-phosphate. Reaction R01061 (gap), as in step 6 of module M00001.
4. D-Glyceraldehyde 3-phosphate <=> Glycerone phosphate. Reaction R01015 (F1611_08315), as in step 5 of module M00001.
5. D-Glyceraldehyde 3-phosphate + Glycerone phosphate <=> D-Fructose 1,6-bisphosphate. Reaction R01068 (F1611_18920, F1611_02415), as in step 4 of module M00001.
6. D-Fructose 1,6-bisphosphate => D-Fructose 6-phosphate. D-Fructose 1,6-bisphosphate + H2O <=> D-Fructose 6-phosphate + Orthophosphate (R00762, EC 3.1.3.11). Catalysed by fructose-1,6-bisphosphatase I: F1611_14775.
7. D-Fructose 6-phosphate + D-Glyceraldehyde 3-phosphate <=> D-Erythrose 4-phosphate + D-Xylulose 5-phosphate. Reaction R01067 (F1611_06990), as in step 8 of module M00004.
8. D-Erythrose 4-phosphate + Glycerone phosphate => Sedoheptulose 1,7-bisphosphate. Sedoheptulose 1,7-bisphosphate <=> Glycerone phosphate + D-Erythrose 4-phosphate (R01829, EC 4.1.2.13). Catalysed by fructose-bisphosphate aldolase, class II: F1611_18920; fructose-bisphosphate aldolase, class I: F1611_02415.
9. From the product of step 7: D-Erythrose 4-phosphate + D-Fructose 6-phosphate <=> Sedoheptulose 7-phosphate + D-Glyceraldehyde 3-phosphate. Reaction R08575 (fsa), as in step 7 of module M00004.
10. From the product of step 8: Sedoheptulose 1,7-bisphosphate => Sedoheptulose 7-phosphate. Reaction R01845. No gene is listed for this step.
11. Sedoheptulose 7-phosphate + D-Glyceraldehyde 3-phosphate <=> D-Ribose 5-phosphate + D-Xylulose 5-phosphate. Reaction R01641 (F1611_06990), as in step 6 of module M00004.
12. D-Ribose 5-phosphate <=> D-Ribulose 5-phosphate. Reaction R01056 (rpiB), as in step 5 of module M00004.
13. From the product of step 11: D-Xylulose 5-phosphate <=> D-Ribulose 5-phosphate. Reaction R01529 (F1611_06900), as in step 4 of module M00004.
14. D-Ribulose 5-phosphate => D-Ribulose 1,5-bisphosphate. Reaction R01523. No gene is listed for this step.

Reductive citrate cycle (Arnon-Buchanan cycle) (module M00173, partly present):
1. Acetyl-CoA <=> Pyruvate. Reaction R01196 (F1611_00025, F1611_00670, F1611_00030, F1611_00665, nifJ), as in the alternative to steps 1-3 of module M00307. Alternatively: Reaction R10866 (nifJ), as in the alternative to steps 1-3 of module M00307.
2. Pyruvate => Phosphoenolpyruvate. Reaction R00206 (F1611_01375), as in step 2 of module M00169.
3. Phosphoenolpyruvate => Oxaloacetate. Reaction R00345. No gene is listed for this step.
- Alternative to steps 2-3: Pyruvate => Oxaloacetate. ATP + Pyruvate + HCO3- <=> ADP + Orthophosphate + Oxaloacetate (R00344, EC 6.4.1.1). Catalysed by pyruvate carboxylase subunit B: F1611_11640.
4. Oxaloacetate <=> (S)-Malate. (S)-Malate + NAD+ <=> Oxaloacetate + NADH + H+ (R00342, EC 1.1.1.37). Catalysed by malate dehydrogenase: mdh (F1611_00920).
5. (S)-Malate <=> Fumarate. (S)-Malate <=> Fumarate + H2O (R01082, EC 4.2.1.2). Catalysed by fumarate hydratase, class I: F1611_08390.
6. Fumarate <=> Succinate. Quinone + Succinate <=> Hydroquinone + Fumarate (R02164, EC 1.3.5.1). Catalysed by succinate dehydrogenase flavoprotein subunit: F1611_11840; succinate dehydrogenase iron-sulfur subunit: F1611_11845; succinate dehydrogenase cytochrome b subunit: F1611_11835.
7. Succinate <=> Succinyl-CoA. Reaction R00405. No gene is listed for this step.
8. Succinyl-CoA <=> 2-Oxoglutarate. 2 Reduced ferredoxin + Succinyl-CoA + CO2 + 2 H+ <=> 2 Oxidized ferredoxin + 2-Oxoglutarate + CoA (R01197, EC 1.2.7.11, 1.2.7.3). Catalysed by 2-oxoglutarate/2-oxoacid ferredoxin oxidoreductase subunit alpha: F1611_00025, F1611_00670; 2-oxoglutarate/2-oxoacid ferredoxin oxidoreductase subunit beta: F1611_00030, F1611_00665; 2-oxoglutarate ferredoxin oxidoreductase subunit delta: F1611_00675; 2-oxoglutarate ferredoxin oxidoreductase subunit gamma: F1611_00660.
9. 2-Oxoglutarate <=> Isocitrate. Reaction R00267. No gene is listed for this step.
10. Isocitrate => cis-Aconitate. Reaction R01900. No gene is listed for this step.
11. cis-Aconitate => Citrate. Reaction R01325. No gene is listed for this step.
12. Citrate => (3S)-Citryl-CoA. Reaction R01322. No gene is listed for this step.
13. (3S)-Citryl-CoA => Oxaloacetate + Acetyl-CoA. Reaction R00354. No gene is listed for this step.

Propanoyl-CoA metabolism, propanoyl-CoA => succinyl-CoA (module M00741, partly present):
1. Propanoyl-CoA => (S)-Methylmalonyl-CoA. Reaction R01859. No gene is listed for this step.
2. (S)-Methylmalonyl-CoA => (R)-Methylmalonyl-CoA. (R)-Methylmalonyl-CoA <=> (S)-Methylmalonyl-CoA (R02765, EC 5.1.99.1). Catalysed by methylmalonyl-CoA/ethylmalonyl-CoA epimerase: mce (F1611_09085).
3. (R)-Methylmalonyl-CoA <=> Succinyl-CoA (R00833, EC 5.4.99.2). Catalysed by methylmalonyl-CoA mutase: scpA (F1611_16780), mutA (F1611_16785).

Further reactions:
- Crotonoyl-CoA <=> (S)-3-Hydroxybutanoyl-CoA. (S)-3-Hydroxybutanoyl-CoA <=> Crotonoyl-CoA + H2O (R03026, EC 4.2.1.150). Catalysed by short-chain-enoyl-CoA hydratase: F1611_19130.
- Acetoacetyl-CoA <=> Acetyl-CoA. 2 Acetyl-CoA <=> CoA + Acetoacetyl-CoA (R00238, EC 2.3.1.9). Catalysed by acetyl-CoA C-acetyltransferase: F1611_19320.
- (2S)-Ethylmalonyl-CoA <=> (2R)-Ethylmalonyl-CoA (R09979, EC 5.1.99.1). Catalysed by methylmalonyl-CoA/ethylmalonyl-CoA epimerase: mce.
- Hydrogen peroxide => Oxygen. 2 Hydrogen peroxide <=> Oxygen + 2 H2O (R00009, EC 1.11.1.6). Catalysed by catalase: F1611_00215.
- Glycine => L-Serine. 5,10-Methylenetetrahydrofolate + Glycine + H2O <=> Tetrahydrofolate + L-Serine (R00945, EC 2.1.2.1). Catalysed by glycine hydroxymethyltransferase: F1611_05180.
- Coenzyme M 7-mercaptoheptanoylthreonine-phosphate heterodisulfide => Coenzyme B + Coenzyme M. Coenzyme B + Coenzyme M + 2 Oxidized ferredoxin <=> Coenzyme M 7-mercaptoheptanoylthreonine-phosphate heterodisulfide + 2 Reduced ferredoxin + 2 H+ (R11931, EC 1.8.7.3). Catalysed by heterodisulfide reductase subunit A2: F1611_02855; heterodisulfide reductase subunit B2: F1611_02860; heterodisulfide reductase subunit C2: F1611_02865.
- Coenzyme M 7-mercaptoheptanoylthreonine-phosphate heterodisulfide => Coenzyme B + Coenzyme M. Coenzyme B + Coenzyme M + 2 Coenzyme F420 + 2 Reduced ferredoxin + 2 H+ <=> Coenzyme M 7-mercaptoheptanoylthreonine-phosphate heterodisulfide + 2 Reduced coenzyme F420 + 2 Oxidized ferredoxin (R11928, EC 1.8.98.4). Catalysed by heterodisulfide reductase subunit A2: F1611_02855; heterodisulfide reductase subunit B2: F1611_02860; heterodisulfide reductase subunit C2: F1611_02865.
- Coenzyme M 7-mercaptoheptanoylthreonine-phosphate heterodisulfide => Coenzyme B + Coenzyme M. Coenzyme B + Coenzyme M + 2 Reduced ferredoxin + 2 H+ <=> Coenzyme M 7-mercaptoheptanoylthreonine-phosphate heterodisulfide + 2 Oxidized ferredoxin + 2 Hydrogen (R11943, EC 1.8.98.5). Catalysed by heterodisulfide reductase subunit A2: F1611_02855; heterodisulfide reductase subunit B2: F1611_02860; heterodisulfide reductase subunit C2: F1611_02865.
- Coenzyme M 7-mercaptoheptanoylthreonine-phosphate heterodisulfide => Coenzyme B + Coenzyme M. Coenzyme B + Coenzyme M + 2 Reduced ferredoxin + 2 CO2 + 2 H+ <=> Coenzyme M 7-mercaptoheptanoylthreonine-phosphate heterodisulfide + 2 Oxidized ferredoxin + 2 Formate (R11944, EC 1.8.98.6). Catalysed by heterodisulfide reductase subunit A2: F1611_02855; heterodisulfide reductase subunit B2: F1611_02860; heterodisulfide reductase subunit C2: F1611_02865.
- Formate + Tetrahydrofolate => 10-Formyltetrahydrofolate. Tetrahydrofolate + Formate + ATP <=> ADP + Orthophosphate + 10-Formyltetrahydrofolate (R00943, EC 6.3.4.3). Catalysed by formate--tetrahydrofolate ligase: F1611_06385.
- 10-Formyltetrahydrofolate => 5,10-Methenyltetrahydrofolate. 5,10-Methenyltetrahydrofolate + H2O <=> 10-Formyltetrahydrofolate + H+ (R01655, EC 3.5.4.9). Catalysed by methylenetetrahydrofolate dehydrogenase (NADP+) / methenyltetrahydrofolate cyclohydrolase: folD (F1611_01400).
- 5,10-Methenyltetrahydrofolate => 5,10-Methylenetetrahydrofolate. 5,10-Methylenetetrahydrofolate + NADP+ <=> 5,10-Methenyltetrahydrofolate + NADPH (R01220, EC 1.5.1.5). Catalysed by methylenetetrahydrofolate dehydrogenase (NADP+) / methenyltetrahydrofolate cyclohydrolase: folD.
- 5,10-Methylenetetrahydrofolate => 5-Methyltetrahydrofolate. 5-Methyltetrahydrofolate + NAD+ <=> 5,10-Methylenetetrahydrofolate + NADH + H+ (R07168, EC 1.5.1.54). Catalysed by methylenetetrahydrofolate reductase (NADH): metF (F1611_05030).
- Propanoyl-CoA => Propenoyl-CoA. Electron-transferring flavoprotein + Propanoyl-CoA <=> Reduced electron-transferring flavoprotein + Propenoyl-CoA (R04432, EC 1.3.8.1). Catalysed by butyryl-CoA dehydrogenase: F1611_19315.
- Oxaloacetate => Phosphoenolpyruvate. ATP + Oxaloacetate <=> ADP + Phosphoenolpyruvate + CO2 (R00341, EC 4.1.1.49). Catalysed by phosphoenolpyruvate carboxykinase (ATP): pckA (F1611_13605).
- L-Serine => O-Acetyl-L-serine. L-Serine + Acetyl-CoA <=> O-Acetyl-L-serine + CoA (R00586, EC 2.3.1.30). Catalysed by serine O-acetyltransferase: F1611_02960.
- D-Ribose 5-phosphate <=> 5-Phospho-alpha-D-ribose 1-diphosphate. ATP + D-Ribose 5-phosphate <=> AMP + 5-Phospho-alpha-D-ribose 1-diphosphate (R01049, EC 2.7.6.1). Catalysed by ribose-phosphate pyrophosphokinase: F1611_15500.
- Butanoyl-CoA => Crotonoyl-CoA. Butanoyl-CoA + FAD <=> FADH2 + Crotonoyl-CoA (R01175, EC 1.3.8.1). Catalysed by butyryl-CoA dehydrogenase: F1611_19315.
- (S)-3-Hydroxybutanoyl-CoA <=> Acetoacetyl-CoA. (S)-3-Hydroxybutanoyl-CoA + NADP+ <=> Acetoacetyl-CoA + NADPH + H+ (R01976, EC 1.1.1.157). Catalysed by 3-hydroxybutyryl-CoA dehydrogenase: F1611_19135.
- 2-Oxoglutarate => Succinyl-CoA. 2-Oxoglutarate + CoA + NAD+ <=> Succinyl-CoA + CO2 + NADH + H+ (R08549, EC 1.2.1.105). Catalysed by dihydrolipoyl dehydrogenase: lpdA.
- alpha-D-Glucose 6-phosphate <=> beta-D-Fructose 6-phosphate (R02740, EC 5.3.1.9). Catalysed by glucose-6-phosphate isomerase: F1611_08005.
- L-Serine => Ammonia + Pyruvate. L-Serine <=> Pyruvate + Ammonia (R00220, EC 4.3.1.17). Catalysed by L-serine dehydratase: F1611_08015.
- Ammonia => Carbamoyl phosphate. ATP + Ammonia + HCO3- <=> ADP + Carbamoyl phosphate + H2O (R00150, EC 2.7.2.2). Catalysed by carbamate kinase: F1611_11475.

Modules complete in this genome:
- Serine biosynthesis, glycerate-3P => serine (M00020)
- Glycolysis, core module involving three-carbon compounds (M00002)
- Pentose phosphate pathway (Pentose phosphate cycle) (M00004)
- PRPP biosynthesis, ribose-5P => PRPP (M00005)
- Pentose phosphate pathway, oxidative phase, glucose-6P => ribulose-5P (M00006)
- Glycolysis (Embden-Meyerhof pathway), glucose => pyruvate (M00001)
- Pentose phosphate pathway, non-oxidative phase, fructose-6P => ribose-5P (M00007)
- Glycine cleavage system (M00621)
- Phosphate acetyltransferase-acetate kinase pathway, acetyl-CoA => acetate (M00579)
- Pyruvate oxidation, pyruvate => acetyl-CoA (M00307)
- CAM (Crassulacean acid metabolism), light (M00169)
